Pathway: Toluene degradation - Sphingorhabdus sp. M41
KEGG pathway sphg00623
Organism: Sphingorhabdus sp. M41 (Prokaryotes > Bacteria > Alphaproteobacteria > Sphingorhabdus)
Projected from a reference pathway through KEGG orthologs, so not all of it need apply to this organism.
Class: Metabolism > Xenobiotics biodegradation and metabolism

Reactions
- 4-Cresol => 4-Hydroxybenzaldehyde. 4-Cresol + 4 Oxidized azurin + H2O <=> 4-Hydroxybenzaldehyde + 4 Reduced azurin + 4 H+ (R02675, EC 1.17.9.1). Catalysed by 4-cresol dehydrogenase (hydroxylating) flavoprotein subunit: AZE99_04610.
- 3-Chloro-2-methyldienelactone => 3-Chloro-2-methylmaleylacetate. 3-Chloro-2-methyldienelactone + H2O <=> 3-Chloro-2-methylmaleylacetate (R09220, EC 3.1.1.45). Catalysed by carboxymethylenebutenolidase: AZE99_02900, AZE99_00035.
- 2-Chloro-5-methyl-cis-dienelactone => 2-Chloro-5-methylmaleylacetate. 2-Chloro-5-methyl-cis-dienelactone + H2O <=> 2-Chloro-5-methylmaleylacetate (R09222, EC 3.1.1.45). Catalysed by carboxymethylenebutenolidase: AZE99_02900, AZE99_00035.
- 2,4-Dimethylphenol => 4-Hydroxy-3-methylbenzaldehyde. 2,4-Dimethylphenol + 4 Oxidized azurin + H2O <=> 4-Hydroxy-3-methylbenzaldehyde + 4 Reduced azurin + 4 H+ (R11194, EC 1.17.9.1). Catalysed by 4-cresol dehydrogenase (hydroxylating) flavoprotein subunit: AZE99_04610.
